1496.2547.PATRIC.KEGGprot.bhi (csbl/cdifficile_diet_interactions): Glycine, serine and threonine metabolism
Organism: an organism or community that the file does not name
20 reactions and 32 genes.
The model file names no subsystems; reactions are grouped by the subsystem or pathway that their identifiers have in BiGG, VMH, KEGG or MetaCyc, so a group may be only a fragment of its pathway.
Identifiers like mamo:A6B35_32655 are KEGG genes, often of other species, which seem to stand in for this genome's matching genes.

- Creatine + H2O => Urea + Sarcosine in the cytosol. Creatine amidinohydrolase (EC 3.5.3.3), encoded by mamo:A6B35_32655 or cfn:CFAL_02435 or apm:HIMB5_00002710.
- L-Homoserine + ATP => O-Phospho-L-homoserine + ADP + H+ in the cytosol. ATP:L-homoserine O-phosphotransferase (EC 2.7.1.39), encoded by cdc:CD196_1983 or hsw:Hsw_PA0101.
- H2O + O-Phospho-L-homoserine => Phosphate + L-Threonine in the cytosol. O-Phospho-L-homoserine phospho-lyase (adding water) (EC 4.2.3.1, 4.2.99.2), encoded by cdc:CD196_1982 or bcg:BCG9842_B3356.
- L-Threonine <=> Glycine + Acetaldehyde in the cytosol. Threonine Aldolase (EC 4.1.2.5), encoded by cdc:CD196_2431.
- L-Allothreonine <=> Glycine + Acetaldehyde in the cytosol. Rxn0-5234.M.Chlamyexp.L-Allo-Threonine (EC 4.1.2.48, 4.1.2.49, 4.1.2.5), encoded by cdc:CD196_2431.
- L-Serine + Tetrahydrofolate <=> H2O + Glycine + 5-10-Methylenetetrahydrofolate in the cytosol. 5,10-Methylenetetrahydrofolate:glycine hydroxymethyltransferase (EC 2.1.2.1), encoded by cdc:CD196_2568 or cdf:CD630_28340.
- L-Glutamate + Glyoxalate <=> 2-Oxoglutarate + Glycine in the cytosol. Glycine Transaminase (EC 2.6.1.4, 2.6.1.44), encoded by pcl:Pcal_1612 or cex:CSE_12940.
- L-Glutamate + L-Aspartate4-semialdehyde <=> L-2,4-Diaminobutyrate + 2-Oxoglutarate in the cytosol. L-2,4-diaminobutyrate:2-oxoglutarate 4-aminotransferase (EC 2.6.1.-, 2.6.1.76), encoded by pbh:AAW51_2718.
- Glyoxalate + L-Serine <=> Hydroxypyruvate + Glycine in the cytosol. Serine--Glyoxylate Aminotransferase (EC 2.6.1.45), encoded by pcl:Pcal_1612 or cex:CSE_12940.
- Pyruvate + L-Serine <=> L-Alanine + Hydroxypyruvate in the cytosol. Serine--Pyruvate Aminotransferase (EC 2.6.1.51), encoded by pcl:Pcal_1612 or cex:CSE_12940.
- NAD + L-Threonine <=> L-2-Amino-acetoacetate + NADH + H+ in the cytosol. L-Threonine:NAD+ oxidoreductase (EC 1.1.1.103), encoded by fek:C1H87_02770.
- NAD + L-Homoserine <=> NADH + H+ + L-Aspartate4-semialdehyde in the cytosol. Homoserine Dehydrogenase (EC 1.1.1.3), encoded by cdc:CD196_1502 or cdc:CD196_1025 or cfu:CFU_2457.
- 4-Phospho-L-aspartate + NADPH + H+ <=> L-Aspartate4-semialdehyde + NADP + Phosphate in the cytosol. Aspartate-Semialdehyde Dehydrogenase (EC 1.2.1.11), encoded by kci:CKCE_0405 or cdf:CD630_32240.
- NADP + L-Homoserine <=> NADPH + H+ + L-Aspartate4-semialdehyde in the cytosol. Homoserine Dehydrogenase (EC 1.1.1.3), encoded by cdc:CD196_1502 or cdc:CD196_1025 or cfu:CFU_2457.
- Ectoine + H2O <=> (2S)-2-acetamido-4-aminobutanoate in the cytosol. R09800 (EC 3.5.4.44), encoded by bco:Bcell_3360 or keb:GXN75_13265 or amt:Amet_1194 or bkw:BkAM31D_11445.
- phosphoserine + H2O => Phosphate + L-Serine in the cytosol. L-O-Phosphoserine phosphohydrolase (EC 3.1.3.3), encoded by fpl:Ferp_0598 or pdc:CDIF630_02014.
- L-Serine => NH3 + Pyruvate in the cytosol. L-Serine Ammonia-Lyase (EC 4.2.1.13, 4.3.1.17, 4.3.1.19), encoded by cdf:CD630_32220 or cdf:CD630_25140.
- NAD + 3-Phosphoglycerate <=> 3-Phosphonooxypyruvate + NADH + H+ in the cytosol. Phosphoglycerate Dehydrogenase (EC 1.1.1.95), encoded by cdf:CD630_09950 or lku:APS55_04210.
- ATP + L-Aspartate <=> ADP + 4-Phospho-L-aspartate in the cytosol. Aspartate Kinase (EC 2.7.2.4), encoded by cdf:CD630_20540 or cdc:CD196_1185.
- D-Serine => NH3 + Pyruvate in the cytosol. D-Serine Ammonia-Lyase (EC 4.3.1.18), encoded by ppr:PBPRA1270.

Genes: kci:CKCE_0405, cdf:CD630_32240, mamo:A6B35_32655, cfn:CFAL_02435, apm:HIMB5_00002710, pbh:AAW51_2718, cdc:CD196_1983, hsw:Hsw_PA0101, cdc:CD196_1502, cdc:CD196_1025, cfu:CFU_2457, cdc:CD196_2431, bco:Bcell_3360, keb:GXN75_13265, amt:Amet_1194, bkw:BkAM31D_11445, fpl:Ferp_0598, pdc:CDIF630_02014, cdc:CD196_2568, cdf:CD630_28340, cdf:CD630_32220, cdf:CD630_25140, fek:C1H87_02770, cdf:CD630_09950, lku:APS55_04210, pcl:Pcal_1612, cex:CSE_12940, cdc:CD196_1982, bcg:BCG9842_B3356, cdf:CD630_20540, cdc:CD196_1185, ppr:PBPRA1270